Pathway: Citrate cycle (TCA cycle) - Psychrobacter sp. G
KEGG pathway pso00020
Organism: Psychrobacter sp. G (Prokaryotes > Bacteria > other Gammaproteobacteria > Psychrobacter)
Genes are placed on KEGG's reference pathway by orthology. The organism may not use every step.
Class: Metabolism > Carbohydrate metabolism

The citrate cycle (TCA cycle, Krebs cycle) is an important aerobic pathway for the final steps of the oxidation of carbohydrates and fatty acids. The cycle starts with acetyl-CoA, the activated form of acetate, derived from glycolysis and pyruvate oxidation for carbohydrates and from beta oxidation of fatty acids. The two-carbon acetyl group in acetyl-CoA is transferred to the four-carbon compound of oxaloacetate to form the six-carbon compound of citrate. In a series of reactions two carbons in citrate are oxidized to CO2 and the reaction pathway supplies NADH for use in the oxidative phosphorylation and other metabolic processes. The pathway also supplies important precursor metabolites including 2-oxoglutarate. At the end of the cycle the remaining four-carbon part is transformed back to oxaloacetate. According to the genome sequence data, many organisms seem to lack genes for the full cycle, but contain genes for specific segments.

[Citrate cycle (TCA cycle, Krebs cycle) (module M00009, complete in this genome)]
1. Acetyl-CoA + Oxaloacetate <=> Citrate. Citrate + CoA <=> Acetyl-CoA + H2O + Oxaloacetate (R00351, EC 2.3.3.1, 2.3.3.5). Catalysed by citrate synthase: gltA (PSYCG_00735); 2-methylcitrate synthase: PSYCG_06890.
2. Citrate <=> Isocitrate. Citrate <=> cis-Aconitate + H2O (R01325, EC 4.2.1.3). Catalysed by aconitate hydratase 2 / 2-methylisocitrate dehydratase: PSYCG_04240; aconitate hydratase A / 2-methylisocitrate dehydratase: PSYCG_12830. Then: Isocitrate <=> cis-Aconitate + H2O (R01900, EC 4.2.1.3). Catalysed by aconitate hydratase 2 / 2-methylisocitrate dehydratase: PSYCG_04240; aconitate hydratase A / 2-methylisocitrate dehydratase: PSYCG_12830. Alternatively: Citrate <=> Isocitrate (R01324, EC 4.2.1.3). Catalysed by aconitate hydratase 2 / 2-methylisocitrate dehydratase: PSYCG_04240; aconitate hydratase A / 2-methylisocitrate dehydratase: PSYCG_12830.
3. Isocitrate => 2-Oxoglutarate. Isocitrate + NADP+ <=> Oxalosuccinate + NADPH + H+ (R01899, EC 1.1.1.42). Catalysed by isocitrate dehydrogenase: PSYCG_01820, PSYCG_01825. Then: Oxalosuccinate <=> 2-Oxoglutarate + CO2 (R00268, EC 1.1.1.42). Catalysed by isocitrate dehydrogenase: PSYCG_01820, PSYCG_01825. Alternatively: Isocitrate + NADP+ <=> 2-Oxoglutarate + CO2 + NADPH + H+ (R00267, EC 1.1.1.42). Catalysed by isocitrate dehydrogenase: PSYCG_01820, PSYCG_01825.
4. 2-Oxoglutarate + Enzyme N6-(lipoyl)lysine => [Dihydrolipoyllysine-residue succinyltransferase] S-succinyldihydrolipoyllysine. 2-Oxoglutarate + Thiamin diphosphate <=> 3-Carboxy-1-hydroxypropyl-ThPP + CO2 (R00621, EC 1.2.4.2). Catalysed by 2-oxoglutarate dehydrogenase E1 component: PSYCG_00760. Then: 3-Carboxy-1-hydroxypropyl-ThPP + Enzyme N6-(lipoyl)lysine <=> [Dihydrolipoyllysine-residue succinyltransferase] S-succinyldihydrolipoyllysine + Thiamin diphosphate (R03316, EC 1.2.4.2). Catalysed by 2-oxoglutarate dehydrogenase E1 component: PSYCG_00760. Alternatively: 2-Oxoglutarate + Enzyme N6-(lipoyl)lysine <=> [Dihydrolipoyllysine-residue succinyltransferase] S-succinyldihydrolipoyllysine + CO2 (R01700, EC 1.2.4.2). Catalysed by 2-oxoglutarate dehydrogenase E1 component: PSYCG_00760.
5. [Dihydrolipoyllysine-residue succinyltransferase] S-succinyldihydrolipoyllysine <=> Succinyl-CoA + Enzyme N6-(dihydrolipoyl)lysine. Succinyl-CoA + Enzyme N6-(dihydrolipoyl)lysine <=> CoA + [Dihydrolipoyllysine-residue succinyltransferase] S-succinyldihydrolipoyllysine (R02570, EC 2.3.1.61). Catalysed by 2-oxoglutarate dehydrogenase E2 component (dihydrolipoamide succinyltransferase): PSYCG_00765.
6. Enzyme N6-(dihydrolipoyl)lysine <=> Enzyme N6-(lipoyl)lysine. Enzyme N6-(dihydrolipoyl)lysine + NAD+ <=> Enzyme N6-(lipoyl)lysine + NADH + H+ (R07618, EC 1.8.1.4). Catalysed by dihydrolipoyl dehydrogenase: PSYCG_00770, PSYCG_04350.
7. Succinyl-CoA <=> Succinate. ATP + Succinate + CoA <=> ADP + Orthophosphate + Succinyl-CoA (R00405, EC 6.2.1.5). Catalysed by succinyl-CoA synthetase alpha subunit: PSYCG_00780; succinyl-CoA synthetase beta subunit: sucC (PSYCG_00775). Alternatively: Succinyl-CoA + Acetate <=> Acetyl-CoA + Succinate (R10343, EC 2.8.3.18). Catalysed by succinyl-CoA:acetate CoA-transferase: PSYCG_06425.
8. Succinate <=> Fumarate. Quinone + Succinate <=> Hydroquinone + Fumarate (R02164, EC 1.3.5.1). Catalysed by succinate dehydrogenase flavoprotein subunit: sdhA (PSYCG_00750); succinate dehydrogenase iron-sulfur subunit: sdhB (PSYCG_00755); succinate dehydrogenase cytochrome b subunit: PSYCG_00740; succinate dehydrogenase membrane anchor subunit: PSYCG_00745.
9. Fumarate <=> (S)-Malate. (S)-Malate <=> Fumarate + H2O (R01082, EC 4.2.1.2). Catalysed by fumarate hydratase, class II: fumC (PSYCG_10320).
10. (S)-Malate <=> Oxaloacetate. (S)-Malate + NAD+ <=> Oxaloacetate + NADH + H+ (R00342, EC 1.1.1.37). Catalysed by malate dehydrogenase: PSYCG_11080.

[Pyruvate oxidation, pyruvate => acetyl-CoA (module M00307, complete in this genome)]
1. Pyruvate + Thiamin diphosphate => 2-(alpha-Hydroxyethyl)thiamine diphosphate. Pyruvate + Thiamin diphosphate <=> 2-(alpha-Hydroxyethyl)thiamine diphosphate + CO2 (R00014, EC 1.2.4.1). Catalysed by pyruvate dehydrogenase E1 component: aceE (PSYCG_05495).
2. 2-(alpha-Hydroxyethyl)thiamine diphosphate + Enzyme N6-(lipoyl)lysine <=> [Dihydrolipoyllysine-residue acetyltransferase] S-acetyldihydrolipoyllysine + Thiamin diphosphate (R03270, EC 1.2.4.1). Catalysed by pyruvate dehydrogenase E1 component: aceE.
3. [Dihydrolipoyllysine-residue acetyltransferase] S-acetyldihydrolipoyllysine <=> Acetyl-CoA + Enzyme N6-(dihydrolipoyl)lysine. Acetyl-CoA + Enzyme N6-(dihydrolipoyl)lysine <=> CoA + [Dihydrolipoyllysine-residue acetyltransferase] S-acetyldihydrolipoyllysine (R02569, EC 2.3.1.12). Catalysed by pyruvate dehydrogenase E2 component (dihydrolipoyllysine-residue acetyltransferase): PSYCG_05500.
Alternative to steps 1-3: Pyruvate => Acetyl-CoA. Pyruvate + CoA + NAD+ <=> Acetyl-CoA + CO2 + NADH + H+ (R00209, EC 1.2.1.104). Catalysed by pyruvate dehydrogenase E1 component: aceE; dihydrolipoyl dehydrogenase: PSYCG_00770, PSYCG_04350; pyruvate dehydrogenase E2 component (dihydrolipoyllysine-residue acetyltransferase): PSYCG_05500.
4. Enzyme N6-(dihydrolipoyl)lysine <=> Enzyme N6-(lipoyl)lysine. Reaction R07618 (PSYCG_00770, PSYCG_04350), as in step 6 of module M00009.

[Compounds on the reference map, across all species]
Pyruvate; Acetyl-CoA; 2-Oxoglutarate; Oxaloacetate; Succinate; Thiamin diphosphate; Phosphoenolpyruvate; Succinyl-CoA; Fumarate; (S)-Malate; Citrate; Isocitrate; cis-Aconitate; 2-(alpha-Hydroxyethyl)thiamine diphosphate; Oxalosuccinate; 3-Carboxy-1-hydroxypropyl-ThPP; Enzyme N6-(lipoyl)lysine; Enzyme N6-(dihydrolipoyl)lysine; [Dihydrolipoyllysine-residue succinyltransferase] S-succinyldihydrolipoyllysine; [Dihydrolipoyllysine-residue acetyltransferase] S-acetyldihydrolipoyllysine

[Modules complete in this genome]
Citrate cycle, first carbon oxidation, oxaloacetate => 2-oxoglutarate (M00010)
Citrate cycle, second carbon oxidation, 2-oxoglutarate => oxaloacetate (M00011)
Citrate cycle (TCA cycle, Krebs cycle) (M00009)
Pyruvate oxidation, pyruvate => acetyl-CoA (M00307)
Methylcitrate cycle (M00982)

[Related pathways]
Glycolysis / Gluconeogenesis; Ascorbate and aldarate metabolism; Fatty acid biosynthesis; Fatty acid degradation; Oxidative phosphorylation; Arginine biosynthesis; Alanine, aspartate and glutamate metabolism; Valine, leucine and isoleucine degradation; Tyrosine metabolism; D-Amino acid metabolism; Glyoxylate and dicarboxylate metabolism
